Fatty acid biosynthesis in Lactobacillus helveticus
Subsystem of 1587.750 (emmamglass/ProbioticsAndWomensHealth), a genome-scale metabolic model of Lactobacillus helveticus. It holds 42 reactions and 18 genes.
The model file names no subsystems; reactions are grouped by the subsystem or pathway that their identifiers have in BiGG, VMH, KEGG or MetaCyc, so a group may be only a fragment of its pathway.
Gene identifiers with a prefix, such as lhl:LBHH_1899, appear to be sequence matches in KEGG and can belong to other species.

- ATP + Acetyl-CoA + H2CO3 → Malonyl-CoA + ADP + Phosphate + H+ in the cytosol. ACCOACr (EC 6.4.1.2), encoded by lhl:LBHH_1899 or lhr:R0052_10985 or lhl:LBHH_1902 or lhr:R0052_10995.
- H+ + Malonyl-CoA + ACP ⇌ CoA + Malonyl-acyl-carrierprotein- in the cytosol. FabD (EC 2.3.1.39, 2.3.1.85, 2.3.1.86), encoded by lhr:R0052_11020.
- Malonyl-acyl-carrierprotein- + Butyryl-ACP ⇌ CO2 + 3-Oxohexanoyl-[acp] + ACP in the cytosol. 3-oxo-hexanoyl-[acyl-carrier protein] synthase (EC 2.3.1.179, 2.3.1.180, 2.3.1.41), encoded by lhl:LBHH_1903.
- NADP + D-3-Hydroxyhexanoyl-[acp] ⇌ 3-Oxohexanoyl-[acp] + NADPH in the cytosol. 3-Hydroxyhexanoyl-[Acyl-Carrier Protein] Reductase (EC 1.1.1.100, 2.3.1.85, 2.3.1.86), encoded by vim:GWK91_00290 or lhl:LBHH_1904 or lhr:R0052_08430 or ppla:BBI15_04045.
- Myristoyl-ACP + Malonyl-acyl-carrierprotein- ⇌ CO2 + 3-oxohexadecanoyl-acp + ACP in the cytosol. 3-oxoacyl-[acyl-carrier-protein] synthase (EC 2.3.1.179, 2.3.1.180, 2.3.1.41), encoded by lhl:LBHH_1903.
- NADP + 2 H+ + R-3-hydroxypalmitoyl-acyl-carrierprotein- ⇌ 3-oxohexadecanoyl-acp + NADPH in the cytosol. (3R)-3-Hydroxypalmitoyl-[acyl-carrier-protein]:NADP+ oxidoreductase (EC 1.1.1.100, 2.3.1.85, 2.3.1.86), encoded by vim:GWK91_00290 or lhl:LBHH_1904 or lhr:R0052_08430 or ppla:BBI15_04045.
- Octanoyl-ACP + Malonyl-acyl-carrierprotein- ⇌ CO2 + 3-oxodecanoyl-acp + ACP in the cytosol. 3-oxo-decanoyl-[acyl-carrier protein] synthase (EC 2.3.1.179, 2.3.1.180, 2.3.1.41), encoded by lhl:LBHH_1903.
- NADP + (R)-3-Hydroxydecanoyl-[acyl-carrier protein] ⇌ 3-oxodecanoyl-acp + NADPH + H+ in the cytosol. (3R)-3-Hydroxydecanoyl-[acyl-carrier-protein]:NADP+ oxidoreductase (EC 1.1.1.100, 2.3.1.85, 2.3.1.86), encoded by vim:GWK91_00290 or lhl:LBHH_1904 or lhr:R0052_08430 or ppla:BBI15_04045.
- Dodecanoyl-ACP + Malonyl-acyl-carrierprotein- ⇌ CO2 + 3-oxotetradecanoyl-acp + ACP in the cytosol. Beta-Ketoacyl-Acp Synthetase (EC 2.3.1.179, 2.3.1.180, 2.3.1.41), encoded by lhl:LBHH_1903.
- NADP + HMA ⇌ 3-oxotetradecanoyl-acp + NADPH in the cytosol. 3-Oxo-Meristoyl-[Acyl-Carrier Protein] Reductase (EC 1.1.1.100, 2.3.1.85, 2.3.1.86), encoded by vim:GWK91_00290 or lhl:LBHH_1904 or lhr:R0052_08430 or ppla:BBI15_04045.
- H+ + Hexanoyl-ACP + Malonyl-acyl-carrierprotein- ⇌ CO2 + 3-oxooctanoyl-acp + ACP in the cytosol. 3-oxo-octanoyl-[acyl-carrier protein] synthase (EC 2.3.1.179, 2.3.1.180, 2.3.1.41), encoded by lhl:LBHH_1903.
- NADP + (R)-3-Hydroxyoctanoyl-[acyl-carrier protein] ⇌ 3-oxooctanoyl-acp + NADPH + H+ in the cytosol. (3R)-3-Hydroxyoctanoyl-[acyl-carrier-protein]:NADP+ oxidoreductase (EC 1.1.1.100, 2.3.1.85, 2.3.1.86), encoded by vim:GWK91_00290 or lhl:LBHH_1904 or lhr:R0052_08430 or ppla:BBI15_04045.
- Acetyl-ACP + Malonyl-acyl-carrierprotein- ⇌ CO2 + Acetoacetyl-ACP + ACP in the cytosol. Acetoacetyl-[Acyl-Carrier Protein] Synthase (EC 2.3.1.179, 2.3.1.180, 2.3.1.41), encoded by lhl:LBHH_1903.
- NADP + (R)-3-Hydroxybutanoyl-[acyl-carrier protein] ⇌ Acetoacetyl-ACP + NADPH in the cytosol. (3R)-3-Hydroxybutanoyl-[acyl-carrier protein]:NADP+ oxidoreductase (EC 1.1.1.100, 2.3.1.85, 2.3.1.86), encoded by vim:GWK91_00290 or lhl:LBHH_1904 or lhr:R0052_08430 or ppla:BBI15_04045.
- Decanoyl-ACP + Malonyl-acyl-carrierprotein- ⇌ CO2 + 3-oxododecanoyl-acp + ACP in the cytosol. 3-oxo-dodecanoyl-[acyl-carrier protein] synthase (EC 2.3.1.179, 2.3.1.180, 2.3.1.41), encoded by lhl:LBHH_1903.
- NADP + D-3-Hydroxydodecanoyl-[acp] ⇌ 3-oxododecanoyl-acp + NADPH in the cytosol. 3-Oxo-Dodecanoyl-[Acyl-Carrier Protein] Reductase (EC 1.1.1.100, 2.3.1.85, 2.3.1.86), encoded by vim:GWK91_00290 or lhl:LBHH_1904 or lhr:R0052_08430 or ppla:BBI15_04045.
- H+ + hexadecanoyl-acp + Malonyl-acyl-carrierprotein- ⇌ 3-Oxostearoyl-[acp] + CO2 + ACP in the cytosol. 3-Oxoacyl-[Acyl-Carrier-Protein] Synthase Homolog (EC 2.3.1.-, 2.3.1.179, 2.3.1.41), encoded by lhl:LBHH_1903.
- H2O + Octanoyl-ACP ⇌ octanoate + H+ + ACP in the cytosol. Fatty-Acyl-Acp Hydrolase (N-C8:0) (EC 3.1.2.-, 3.1.2.14), encoded by lhr:R0052_02070.
- H2O + Decanoyl-ACP ⇌ Decanoate + H+ + ACP in the cytosol. Fatty-Acyl-Acp Hydrolase (N-C10:0) (EC 3.1.2.-, 3.1.2.14), encoded by lhr:R0052_02070.
- H2O + Dodecanoyl-ACP ⇌ ddca + H+ + ACP in the cytosol. 3.1.2.21-RXN (EC 3.1.2.14), encoded by lhr:R0052_02070.
- (R)-3-Hydroxyoctanoyl-[acyl-carrier protein] ⇌ (2E)-Octenoyl-[acp] + H2O in the cytosol. Fatty-Acid Synthase (EC 2.3.1.85, 2.3.1.86, 4.2.1.58), encoded by lhr:R0052_11000 or lhr:R0052_11040.
- NADPH + H+ + (2E)-Octenoyl-[acp] ⇌ Octanoyl-ACP + NADP in the cytosol. Enoyl-[Acyl-Carrier-Protein] Reductase (Nadph) (N-C8:0) (EC 1.3.1.10, 1.3.1.39, 2.3.1.85), encoded by lamy:B1745_07790 or lhl:LBHH_1897.
- NAD + Octanoyl-ACP ⇌ NADH + H+ + (2E)-Octenoyl-[acp] in the cytosol. Trans Oct-2-Enoyl-[Acp] Reductase (EC 1.3.1.9, 2.3.1.86), encoded by lamy:B1745_07790 or lsj:LSJ_2148c or lhl:LBHH_1897.
- D-3-Hydroxyhexanoyl-[acp] ⇌ (2E)-Hexenoyl-[acp] + H2O in the cytosol. Fatty-Acid Synthase (EC 2.3.1.85, 2.3.1.86, 4.2.1.58), encoded by lhr:R0052_11000 or lhr:R0052_11040.
- NADPH + H+ + (2E)-Hexenoyl-[acp] ⇌ Hexanoyl-ACP + NADP in the cytosol. Enoyl-[Acyl-Carrier-Protein] Reductase (Nadph) (N-C6:0) (EC 1.3.1.10, 1.3.1.39, 2.3.1.85), encoded by lamy:B1745_07790 or lhl:LBHH_1897.
- NAD + Hexanoyl-ACP ⇌ NADH + H+ + (2E)-Hexenoyl-[acp] in the cytosol. Trans Hex-2-Enoyl-[Acp]-Reductase (EC 1.3.1.9, 2.3.1.86), encoded by lamy:B1745_07790 or lsj:LSJ_2148c or lhl:LBHH_1897.
- (R)-3-Hydroxydecanoyl-[acyl-carrier protein] ⇌ (2E)-Decenoyl-[acp] + H2O + H+ in the cytosol. Fatty-Acid Synthase (EC 2.3.1.85, 2.3.1.86, 4.2.1.58), encoded by lhr:R0052_11000 or lhr:R0052_11040.
- Decanoyl-ACP + NAD ⇌ NADH + 2 H+ + (2E)-Decenoyl-[acp] in the cytosol. 2enoyl-acp reductase (c10:0) (EC 1.3.1.9, 2.3.1.86), encoded by lamy:B1745_07790 or lsj:LSJ_2148c or lhl:LBHH_1897.
- NADPH + 2 H+ + (2E)-Decenoyl-[acp] ⇌ NADP + Decanoyl-ACP in the cytosol. Enoyl-[Acyl-Carrier-Protein] Reductase (Nadph) (N-C10:0) (EC 1.3.1.10, 2.3.1.85), encoded by lamy:B1745_07790 or lhl:LBHH_1897.
- (R)-3-Hydroxybutanoyl-[acyl-carrier protein] ⇌ But-2-enoyl-[acyl-carrier protein] + H2O in the cytosol. Crotonoyl-[Acyl-Carrier-Protein] Hydratase (EC 4.2.1.58), encoded by lhr:R0052_11000 or lhr:R0052_11040.
- Butyryl-ACP + NAD ⇌ NADH + 2 H+ + But-2-enoyl-[acyl-carrier protein] in the cytosol. 2enoyl-acp reductase (c4:0) (EC 1.3.1.9, 2.3.1.86), encoded by lamy:B1745_07790 or lsj:LSJ_2148c or lhl:LBHH_1897.
- NADPH + 2 H+ + But-2-enoyl-[acyl-carrier protein] ⇌ NADP + Butyryl-ACP in the cytosol. Enoyl-[Acyl-Carrier-Protein] Reductase (Nadph) (N-C4:0) (EC 1.3.1.10), encoded by lamy:B1745_07790 or lhl:LBHH_1897.
- D-3-Hydroxydodecanoyl-[acp] ⇌ (2E)-Dodecenoyl-[acp] + H2O in the cytosol. Fatty-Acid Synthase (EC 2.3.1.85, 2.3.1.86, 4.2.1.58), encoded by lhr:R0052_11000 or lhr:R0052_11040.
- Dodecanoyl-ACP + NAD ⇌ NADH + 2 H+ + (2E)-Dodecenoyl-[acp] in the cytosol. Trans Dodec-2-Enoyl-[Acp] Reductase (EC 1.3.1.9, 2.3.1.86), encoded by lamy:B1745_07790 or lsj:LSJ_2148c or lhl:LBHH_1897.
- NADPH + 2 H+ + (2E)-Dodecenoyl-[acp] ⇌ NADP + Dodecanoyl-ACP in the cytosol. Enoyl-[Acyl-Carrier-Protein] Reductase (Nadph) (N-C12:0) (EC 1.3.1.10, 1.3.1.39, 2.3.1.85), encoded by lamy:B1745_07790 or lhl:LBHH_1897.
- HMA ⇌ (2E)-Tetradecenoyl-[acp] + H2O in the cytosol. Fatty-Acid Synthase (EC 2.3.1.85, 2.3.1.86, 4.2.1.59), encoded by lhr:R0052_11000 or lhr:R0052_11040.
- Myristoyl-ACP + NAD ⇌ NADH + 2 H+ + (2E)-Tetradecenoyl-[acp] in the cytosol. C-acyltransferase(decarboxylating, oxoacyl- and enoyl-reducing) (EC 1.3.1.9, 2.3.1.86), encoded by lamy:B1745_07790 or lsj:LSJ_2148c or lhl:LBHH_1897.
- NADP + Myristoyl-ACP ⇌ NADPH + 2 H+ + (2E)-Tetradecenoyl-[acp] in the cytosol. C-acyltransferase(decarboxylating, oxoacyl- and enoyl-reducing and (EC 1.3.1.10, 2.3.1.85), encoded by lamy:B1745_07790 or lhl:LBHH_1897.
- R-3-hydroxypalmitoyl-acyl-carrierprotein- + 2 H+ ⇌ (2E)-Hexadecenoyl-[acp] + H2O in the cytosol. Fatty-Acid Synthase (EC 2.3.1.85, 2.3.1.86, 4.2.1.61), encoded by lhr:R0052_11000 or lhr:R0052_11040.
- NADPH + H+ + (2E)-Hexadecenoyl-[acp] ⇌ hexadecanoyl-acp + NADP in the cytosol. Hexadecanoyl-[Acyl-Carrier Protein:Malonyl-Coa (EC 1.3.1.10, 2.3.1.85), encoded by lamy:B1745_07790 or lhl:LBHH_1897.
- NAD + hexadecanoyl-acp ⇌ NADH + H+ + (2E)-Hexadecenoyl-[acp] in the cytosol. 2enoyl-acp reductase (c16:0) (EC 1.3.1.9, 2.3.1.86), encoded by lamy:B1745_07790 or lsj:LSJ_2148c or lhl:LBHH_1897.
- Palmitate + ATP + CoA → Palmitoyl-CoA + PPi + AMP + H+ in the cytosol. Acyl-Coenzyme A Ligase (EC 6.2.1.3), encoded by bgm:CAL15_20670 or pchi:PC41400_07750.